SRR9220153.asm1 (Gibbons-Lab/2021_microbiome_course_data): Alternate Carbon and Nitrogen source, Dipeptide Metabolism
Organism: an organism or community that the file does not name
14 reactions and 2 genes.
The model file names no subsystems; reactions are grouped by the subsystem or pathway that their identifiers have in BiGG, VMH, KEGG or MetaCyc, so a group may be only a fragment of its pathway.

- 5-Amino-2-oxopentanoate ⇌ 1-Pyrroline-2-carboxylate + H2O + H+ in the cytosol. 1 Pyrroline 2 carboxylate cyclation, spontaneous (no gene).
- L alaninylhistidine + H2O → L-Alanine + L-Histidine in the cytosol. Aminopeptidase  Ala His, encoded by k141_20_24 or k141_92_9.
- L alaninylleucine + H2O → L-Alanine + L-Leucine in the cytosol. Aminopeptidase  Ala Leu, encoded by k141_20_24 or k141_92_9.
- H2O + Leucylleucine ⇌ 2 L-Leucine in the cytosol. Hydrolysis of Leucylleucine in the small intestine for cellular uptake (EC 3.4.13), encoded by k141_20_24 or k141_92_9. MetaNetX MNXR101050.
- L alaninylthreonine + H2O → L-Alanine + L-Threonine in the cytosol. Aminopeptidase  Ala Thr, encoded by k141_20_24 or k141_92_9.
- L alaninyltryptophan + H2O → L-Alanine + L-Tryptophan in the cytosol. Aminopeptidase  Ala Trp, encoded by k141_20_24 or k141_92_9.
- L glycinylglutamine + H2O → L-Glutamine + Glycine in the cytosol. Aminopeptidase  Gly Gln, encoded by k141_20_24 or k141_92_9.
- L glycinylglutamate + H2O → L-Glutamate + Glycine in the cytosol. Aminopeptidase  Gly Glu, encoded by k141_20_24 or k141_92_9.
- L Glycinylmethionine + H2O → Glycine + L-Methionine in the cytosol. Aminopeptidase  Gly Met, encoded by k141_20_24 or k141_92_9.
- L glycinylserine + H2O → Glycine + L-Serine in the cytosol. Aminopeptidase  Gly Ser, encoded by k141_20_24 or k141_92_9.
- H2O + L histidinylglycine → Glycine + L-Histidine in the cytosol. Aminopeptidase  His Gly, encoded by k141_20_24 or k141_92_9.
- H2O + L histidinylhistidine → 2 L-Histidine in the cytosol. Aminopeptidase  His His, encoded by k141_20_24 or k141_92_9.
- Glycylglycine + H2O → 2 Glycine in the cytosol. Hydrolysis of glycylycine for uptake, encoded by k141_20_24 or k141_92_9. MetaNetX MNXR100345.
- Glycylphenylalanine + H2O → Glycine + L-Phenylalanine in the cytosol. Hydrolysis of glycylphenylalanine (EC 3.4.11.2), encoded by k141_20_24 or k141_92_9. MetaNetX MNXR143145.

Genes: k141_20_24, k141_92_9